A KEGG organism pathway
Organism: Streptococcus pneumoniae SPN034183 (serotype 3) (Prokaryotes > Bacteria > Bacilli > Streptococcus)
Derived from the reference map by orthology, which does not show that the pathway is active here.

[Reaction sequence 1]
Step 1: Pyruvate => (S)-2-Acetolactate. (S)-2-Acetolactate + CO2 <=> 2 Pyruvate (R00226, EC 2.2.1.6). Catalysed by acetolactate synthase I/II/III large subunit: alsS (SPN034183_04340); acetolactate synthase I/III small subunit: ilvH (SPN034183_04350).
Step 2: (S)-2-Acetolactate <=> 3-Hydroxy-3-methyl-2-oxobutanoic acid (R05071, EC 1.1.1.86). Catalysed by ketol-acid reductoisomerase: ilvC (SPN034183_04360).
Step 3: 3-Hydroxy-3-methyl-2-oxobutanoic acid => (R)-2,3-Dihydroxy-3-methylbutanoate. (R)-2,3-Dihydroxy-3-methylbutanoate + NADP+ <=> 3-Hydroxy-3-methyl-2-oxobutanoic acid + NADPH + H+ (R04440, EC 1.1.1.86). Catalysed by ketol-acid reductoisomerase: ilvC.
* Alternative to steps 2-3: (S)-2-Acetolactate => (R)-2,3-Dihydroxy-3-methylbutanoate. (R)-2,3-Dihydroxy-3-methylbutanoate + NADP+ <=> (S)-2-Acetolactate + NADPH + H+ (R04439, EC 1.1.1.86). Catalysed by ketol-acid reductoisomerase: ilvC.
Step 4: (R)-2,3-Dihydroxy-3-methylbutanoate => 3-Methyl-2-oxobutanoic acid. (R)-2,3-Dihydroxy-3-methylbutanoate <=> 3-Methyl-2-oxobutanoic acid + H2O (R04441, EC 4.2.1.9). Catalysed by dihydroxy-acid dehydratase: ilvD (SPN034183_18820).
Step 5: 3-Methyl-2-oxobutanoic acid <=> L-Valine. L-Valine + 2-Oxoglutarate <=> 3-Methyl-2-oxobutanoic acid + L-Glutamate (R01214, EC 2.6.1.42). Catalysed by branched-chain amino acid aminotransferase: SPN034183_07670, SPN034183_09560.
Step 6: New starting compound: 2-Oxobutanoate => (S)-2-Aceto-2-hydroxybutanoate. Pyruvate + 2-Oxobutanoate <=> (S)-2-Aceto-2-hydroxybutanoate + CO2 (R08648, EC 2.2.1.6). Catalysed by acetolactate synthase I/II/III large subunit: alsS; acetolactate synthase I/III small subunit: ilvH.
Step 7: (S)-2-Aceto-2-hydroxybutanoate <=> (R)-3-Hydroxy-3-methyl-2-oxopentanoate (R05069, EC 1.1.1.86). Catalysed by ketol-acid reductoisomerase: ilvC.
Step 8: (R)-3-Hydroxy-3-methyl-2-oxopentanoate => (R)-2,3-Dihydroxy-3-methylpentanoate. (R)-2,3-Dihydroxy-3-methylpentanoate + NADP+ <=> (R)-3-Hydroxy-3-methyl-2-oxopentanoate + NADPH + H+ (R05068, EC 1.1.1.86). Catalysed by ketol-acid reductoisomerase: ilvC.
Step 9: (R)-2,3-Dihydroxy-3-methylpentanoate => (S)-3-Methyl-2-oxopentanoic acid. (R)-2,3-Dihydroxy-3-methylpentanoate <=> (S)-3-Methyl-2-oxopentanoic acid + H2O (R05070, EC 4.2.1.9). Catalysed by dihydroxy-acid dehydratase: ilvD.
Step 10: (S)-3-Methyl-2-oxopentanoic acid <=> L-Isoleucine. L-Isoleucine + 2-Oxoglutarate <=> (S)-3-Methyl-2-oxopentanoic acid + L-Glutamate (R02199, EC 2.6.1.42). Catalysed by branched-chain amino acid aminotransferase: SPN034183_07670, SPN034183_09560.

[Further reactions]
* N-Acetyl-L-glutamate 5-semialdehyde => N-Acetylornithine. N-Acetylornithine + 2-Oxoglutarate <=> N-Acetyl-L-glutamate 5-semialdehyde + L-Glutamate (R02283, EC 2.6.1.11). Catalysed by acetylornithine/N-succinyldiaminopimelate aminotransferase: SPN034183_09590.
* (R)-2-Methylmalate => 2-Methylmaleate. (R)-2-Methylmalate <=> 2-Methylmaleate + H2O (R03896, EC 4.2.1.35). Catalysed by 3-isopropylmalate/(R)-2-methylmalate dehydratase small subunit: SPN034183_11220.
* 2-Methylmaleate => D-erythro-3-Methylmalate. 2-Methylmaleate + H2O <=> D-erythro-3-Methylmalate (R03898, EC 4.2.1.35). Catalysed by 3-isopropylmalate/(R)-2-methylmalate dehydratase small subunit: SPN034183_11220.
* alpha-Isopropylmalate => 2-Isopropylmaleate. alpha-Isopropylmalate <=> 2-Isopropylmaleate + H2O (R03968, EC 4.2.1.33). Catalysed by 3-isopropylmalate/(R)-2-methylmalate dehydratase small subunit: SPN034183_11220.
* 2-Isopropylmaleate => (2R,3S)-3-Isopropylmalate. (2R,3S)-3-Isopropylmalate <=> 2-Isopropylmaleate + H2O (R04001, EC 4.2.1.33). Catalysed by 3-isopropylmalate/(R)-2-methylmalate dehydratase small subunit: SPN034183_11220.
* L-Aspartate => 4-Phospho-L-aspartate. ATP + L-Aspartate <=> ADP + 4-Phospho-L-aspartate (R00480, EC 2.7.2.4). Catalysed by aspartate kinase: SPN034183_04060.
* 4-Phospho-L-aspartate => L-Aspartate 4-semialdehyde. L-Aspartate 4-semialdehyde + Orthophosphate + NADP+ <=> 4-Phospho-L-aspartate + NADPH + H+ (R02291, EC 1.2.1.11). Catalysed by aspartate-semialdehyde dehydrogenase: asd (SPN034183_09130).
* 2-Oxoglutarate <=> L-Glutamate. L-Alanine + 2-Oxoglutarate <=> Pyruvate + L-Glutamate (R00258, EC 2.6.1.2). Catalysed by alanine-synthesizing transaminase: SPN034183_17570.
* 2-Oxoglutarate => Succinyl-CoA. 2-Oxoglutarate + CoA + NAD+ <=> Succinyl-CoA + CO2 + NADH + H+ (R08549, EC 1.2.1.105). Catalysed by dihydrolipoyl dehydrogenase: acoL (SPN034183_10450).
* 2-Oxoadipate => Glutaryl-CoA. 2-Oxoadipate + CoA + NAD+ <=> Glutaryl-CoA + CO2 + NADH + H+ (R01933, EC 1.2.1.-). Catalysed by dihydrolipoyl dehydrogenase: acoL.
* Pyruvate => Acetyl-CoA. Pyruvate + CoA + NAD+ <=> Acetyl-CoA + CO2 + NADH + H+ (R00209, EC 1.2.1.104). Catalysed by pyruvate dehydrogenase E1 component subunit alpha: pdhA (SPN034183_10480); pyruvate dehydrogenase E1 component subunit beta: pdhB (SPN034183_10470); dihydrolipoyl dehydrogenase: acoL; pyruvate dehydrogenase E2 component (dihydrolipoyllysine-residue acetyltransferase): acoC (SPN034183_10460).
* (S)-2-Acetolactate => (R)-Acetoin. (S)-2-Acetolactate <=> (R)-Acetoin + CO2 (R02948, EC 4.1.1.5). Catalysed by acetolactate decarboxylase: aldB (SPN034183_12230).
* 3-Methyl-2-oxobutanoic acid => 2-Methylpropanoyl-CoA. 3-Methyl-2-oxobutanoic acid + CoA + NAD+ <=> 2-Methylpropanoyl-CoA + CO2 + NADH + H+ (R01210, EC 1.2.1.25). Catalysed by dihydrolipoyl dehydrogenase: acoL.
* 2-Oxobutanoate <=> (S)-2-Aminobutanoate. (S)-2-Aminobutanoate + 2-Oxoglutarate <=> 2-Oxobutanoate + L-Glutamate (R10991, EC 2.6.1.42). Catalysed by branched-chain amino acid aminotransferase: SPN034183_07670, SPN034183_09560.
* (S)-3-Methyl-2-oxopentanoic acid => (S)-2-Methylbutanoyl-CoA. (S)-3-Methyl-2-oxopentanoic acid + CoA + NAD+ <=> (S)-2-Methylbutanoyl-CoA + CO2 + NADH + H+ (R03171, EC 1.2.1.25). Catalysed by dihydrolipoyl dehydrogenase: acoL.
* alpha-Isopropylmalate => (2R,3S)-3-Isopropylmalate. (2R,3S)-3-Isopropylmalate <=> alpha-Isopropylmalate (R10170, EC 4.2.1.33). Catalysed by 3-isopropylmalate/(R)-2-methylmalate dehydratase small subunit: SPN034183_11220.
* 4-Methyl-2-oxopentanoate <=> L-Leucine. L-Leucine + 2-Oxoglutarate <=> 4-Methyl-2-oxopentanoate + L-Glutamate (R01090, EC 2.6.1.42). Catalysed by branched-chain amino acid aminotransferase: SPN034183_07670, SPN034183_09560.
* 4-Methyl-2-oxopentanoate => 3-Methylbutanoyl-CoA. 4-Methyl-2-oxopentanoate + CoA + NAD+ <=> 3-Methylbutanoyl-CoA + CO2 + NADH + H+ (R01651, EC 1.2.1.25). Catalysed by dihydrolipoyl dehydrogenase: acoL.
* Links 2-Oxo-5-methylthiopentanoic acid and Homomethionine. 2-Oxo-5-methylthiopentanoic acid + L-Amino acid <=> Homomethionine + 2-Oxo acid (R08622, EC 2.6.1.-). Catalysed by branched-chain amino acid aminotransferase: SPN034183_07670, SPN034183_09560.
* Links 2-Oxo-6-methylthiohexanoic acid and Dihomomethionine. 2-Oxo-6-methylthiohexanoic acid + L-Amino acid <=> Dihomomethionine + 2-Oxo acid (R08626, EC 2.6.1.-). Catalysed by branched-chain amino acid aminotransferase: SPN034183_07670, SPN034183_09560.

Name of this pathway: 2-Oxocarboxylic acid metabolism - Streptococcus pneumoniae SPN034183 (serotype 3)
KEGG pathway spnu01210
Class: Pathway map

2-Oxocarboxylic acids, also called 2-oxo acids and alpha-keto acids, are the most elementary set of metabolites that includes pyruvate (2-oxopropanoate), 2-oxobutanoate, oxaloacetate (2-oxosuccinate) and 2-oxoglutarate. This diagram illustrates the architecture of chain extension and modification reaction modules for 2-oxocarboxylic acids. The chain extension module RM001 is a tricarboxylic pathway where acetyl-CoA derived carbon is used to extend the chain length by one. The chain modification modules RM002 (including RM032) and RM033, together with a reductive amination step (RC00006 or RC00036), generate basic and branched-chain amino acids, respectively. The modification module RM030 is used in the biosynthesis of glucosinolates, a class of plant secondary metabolites, for conversion to oxime followed by addition of thio-glucose moiety. Furthermore, the chain extension from 2-oxoadipate to 2-oxosuberate is followed by coenzyme B biosynthesis in methonogenic archaea.

[Modules complete in this genome]
* Valine/isoleucine biosynthesis, pyruvate => valine / 2-oxobutanoate => isoleucine (M00019)
* Pyruvate oxidation, pyruvate => acetyl-CoA (M00307)

[Related pathways]
* Citrate cycle (TCA cycle); Arginine biosynthesis; Alanine, aspartate and glutamate metabolism; Glycine, serine and threonine metabolism; Cysteine and methionine metabolism; Valine, leucine and isoleucine biosynthesis; Lysine biosynthesis; Pyruvate metabolism; Propanoate metabolism; Methane metabolism
